# Toluene degradation - Escherichia coli LF82
KEGG pathway elf00623
Organism: Escherichia coli LF82 (Prokaryotes > Bacteria > Enterobacteria > Escherichia)
Genes are placed on KEGG's reference pathway by orthology. The organism may not use every step.
Class: Metabolism > Xenobiotics biodegradation and metabolism

[Reactions]
* 3-Chloro-2-methyldienelactone => 3-Chloro-2-methylmaleylacetate. 3-Chloro-2-methyldienelactone + H2O <=> 3-Chloro-2-methylmaleylacetate (R09220, EC 3.1.1.45). Catalysed by carboxymethylenebutenolidase: yghX (LF82_3211), ysgA (LF82_3701).
* 2-Chloro-5-methyl-cis-dienelactone => 2-Chloro-5-methylmaleylacetate. 2-Chloro-5-methyl-cis-dienelactone + H2O <=> 2-Chloro-5-methylmaleylacetate (R09222, EC 3.1.1.45). Catalysed by carboxymethylenebutenolidase: yghX, ysgA.
